Pyruvate Alanine Serine Interconversions in Photorhabdus laumondii subsp. laumondii TTO1
Subsystem of Photorhabdus_luminescens_subsp._laumondii_TTO1_SEED_model (yw595/SEED), a genome-scale metabolic model of Photorhabdus laumondii subsp. laumondii TTO1. It holds 3 reactions and 2 genes.

- L-Alanine + 3-Oxopropanoate <-> Pyruvate + beta-Alanine in the cytosol. L-Alanine:3-oxopropanoate aminotransferase (EC 2.6.1.18), encoded by peg.2141.
- L-Alanine + 3-Oxo-2-methylpropanoate <-> Pyruvate + L-3-Amino-isobutyrate in the cytosol. L-Alanine:3-oxopropanoate aminotransferase (EC 2.6.1.18), encoded by peg.2141.
- D-Serine -> NH3 + Pyruvate in the cytosol. D-serine ammonia-lyase (EC 4.3.1.18), encoded by peg.1860.